Glutathione metabolism in an organism or community that the file does not name
Subsystem of Tdel_smetana (saranicolesousa/S4WC), a genome-scale metabolic model of an organism or community that the file does not name. It holds 10 reactions and 8 genes.
The model file names no subsystems; reactions are grouped by the subsystem or pathway that their identifiers have in BiGG, VMH, KEGG or MetaCyc, so a group may be only a fragment of its pathway.

reaction | equation | compartment | EC | gene rule | PMID
UF00251_X: Isocitrate:NADP+ oxidoreductase (decarboxylating) (1.1.1.42) | isocitric acid + NADP(3-) -> 2-oxoglutarate + CO2 + NADPH(4-) | peroxisome | 1.1.1.42 | CCE90739 or CCE92359 | -
UF01787_C: 5-oxo-L-proline amidohydrolase (ATP-hydrolysing) (3.5.2.9) | 5-oxo-L-prolinate + ATP(4-) + 2 H2O -> ADP(3-) + L-glutamate + H+ + phosphate | cytosol | 3.5.2.9 | CCE91609 | -
UF02364_C: L-glutamate:L-cysteine gamma-ligase (ADP-forming) (6.3.2.2) | ATP(4-) + L-cysteine zwitterion + L-glutamate -> ADP(3-) + L-gamma-glutamyl-L-cysteinate(1-) + H+ + phosphate | cytosol | 6.3.2.2 | CCE91718 | -
UF02365_C: gamma-L-glutamyl-L-cysteine:glycine ligase (ADP-forming) (6.3.2.3) | ATP(4-) + L-gamma-glutamyl-L-cysteinate(1-) + glycine zwitterion -> ADP(3-) + reduced glutathione + phosphate | cytosol | 6.3.2.3 | CCE94228 | -
UF00317_C: glutathione:hydrogen-peroxide oxidoreductase (1.11.1.9) | 2 reduced glutathione + hydrogen peroxide -> oxidized glutathione + 2 H2O | cytosol | 1.11.1.9 | CCE90523 or CCE89755 | -
UF00812_C: glutathione:NADP+ oxidoreductase (1.8.1.7) | oxidized glutathione + H+ + NADPH(4-) -> 2 reduced glutathione + NADP(3-) | cytosol | 1.8.1.7 | CCE89843 | -
UF00251_C: Isocitrate:NADP+ oxidoreductase (decarboxylating) (1.1.1.42) | isocitric acid + NADP(3-) -> 2-oxoglutarate + CO2 + NADPH(4-) | cytosol | 1.1.1.42 | CCE90739 or CCE92359 | -
UF00251_M: Isocitrate:NADP+ oxidoreductase (decarboxylating) (1.1.1.42) | isocitric acid + NADP(3-) -> 2-oxoglutarate + CO2 + NADPH(4-) | mitochondrion | 1.1.1.42 | CCE90739 or CCE92359 | -
UF00812_M: glutathione:NADP+ oxidoreductase (1.8.1.7) | oxidized glutathione + H+ + NADPH(4-) -> 2 reduced glutathione + NADP(3-) | mitochondrion | 1.8.1.7 | CCE89843 | -
UF00317_M: glutathione:hydrogen-peroxide oxidoreductase (1.11.1.9) | 2 reduced glutathione + hydrogen peroxide -> oxidized glutathione + 2 H2O | mitochondrion | 1.11.1.9 | CCE90523 or CCE89755 | -

Genes: CCE90739, CCE92359, CCE90523, CCE89755, CCE89843, CCE91718, CCE94228, CCE91609